Cardiolipin Biosynthesis CL(11:0/11:0/i-19:0/a-21:0) (SMP0257338)

Organism: Mus musculus
Category: Metabolite Pathway / Metabolic

Summary
Cardiolipin (CL) is an important component of the inner mitochondrial membrane where it constitutes about 20% of the total lipid composition. It is essential for the optimal function of numerous enzymes that are involved in mitochondrial energy metabolism (Wikipedia). Cardiolipin biosynthesis occurs mainly in the mitochondria, but there also exists an alternative synthesis route for CDP-diacylglycerol that takes place in the endoplasmic reticulum. This second route may supplement this pathway. All membrane-localized enzymes are coloured dark green in the image. First, dihydroxyacetone phosphate (or glycerone phosphate) from glycolysis is used by the cytosolic enzyme glycerol-3-phosphate dehydrogenase [NAD(+)] to synthesize sn-glycerol 3-phosphate. Second, the mitochondrial outer membrane enzyme glycerol-3-phosphate acyltransferase esterifies an acyl-group to the sn-1 position of sn-glycerol 3-phosphate to form 1-acyl-sn-glycerol 3-phosphate (lysophosphatidic acid or LPA). Third, the enzyme 1-acyl-sn-glycerol-3-phosphate acyltransferase converts LPA into phosphatidic acid (PA or 1,2-diacyl-sn-glycerol 3-phosphate) by esterifying an acyl-group to the sn-2 position of the glycerol backbone. PA is then transferred to the inner mitochondrial membrane to continue cardiolipin synthesis. Fourth, magnesium-dependent phosphatidate cytidylyltransferase catalyzes the conversion of PA into CDP-diacylglycerol. Fifth, CDP-diacylglycerol--glycerol-3-phosphate 3-phosphatidyltransferase synthesizes phosphatidylglycerophosphate (PGP). Sixth, phosphatidylglycerophosphatase and protein-tyrosine phosphatase dephosphorylates PGP to form phosphatidylglycerol (PG). Last, cardiolipin synthase catalyzes the synthesis of cardiolipin by transferring a phosphatidyl group from a second CDP-diacylglycerol to PG. It requires a divalent metal cation cofactor.

Proteins
Glycerol-3-phosphate dehydrogenase [NAD(+)], cytoplasmic (Gpd1, P13707); Glycerol-3-phosphate dehydrogenase [NAD(+)], cytoplasmic (Gpd1, Q5DTS5); 1-Acyl-sn-glycerol-3-phosphate acyltransferase epsilon (Agpat5, Q9D1E8); 1-acyl-sn-glycerol-3-phosphate acyltransferase epsilon (Agpat5, Q8CGN6); Phosphatidate cytidylyltransferase 2 (Cds2, Q99L43); Phosphatidate cytidylyltransferase 2 (Cds2, Q6NSU1); CDP-diacylglycerol--glycerol-3-phosphate 3-phosphatidyltransferase, mitochondrial (Pgs1, Q8BHF7); CDP-diacylglycerol--glycerol-3-phosphate 3-phosphatidyltransferase, mitochondrial (Pgs1, Q8R4R7); Phosphatidylglycerophosphatase and protein-tyrosine phosphatase 1 (Ptpmt1, Q66GT5); Phosphatidylglycerophosphatase and protein-tyrosine phosphatase 1 (Ptpmt1, Q9D622); Glycerol-3-phosphate acyltransferase; Cardiolipin synthase

Genes in the diagram
Gpam, Crls1

Metabolites
CDP-DG(i-19:0/a-21:0); Coenzyme A; Cytidine monophosphate; Cytidine triphosphate; Dihydroxyacetone phosphate; Glycerol 3-phosphate; Hydrogen Ion; NAD; NADH; PG(16:0/16:0); Phosphate; Pyrophosphate; Undecanoyl-CoA; Water

Reactions among these elements
1. Dihydroxyacetone phosphate + NADH => Glycerol 3-phosphate + NAD; enzyme: Glycerol-3-phosphate dehydrogenase [NAD(+)], cytoplasmic (Gpd1)

References
PMID 3027100, PMID 3755721, PMID 3015943, PMID 1721057, PMID 16682971, PMID 16141072